L-aspartate degradation I in an organism or community that the file does not name
Subsystem of filtered-Reactions.tbl (DriesClose/Validation-PaRMMoSaHN), a genome-scale metabolic model of an organism or community that the file does not name. It holds 7 reactions and 3 genes.

1. L-Aspartate:2-oxoglutarate aminotransferase, EC 2.6.1.1
   2-Oxoglutarate + L-Aspartate <=> L-Glutamate + Oxaloacetate  (cytosol)
   Genes: KDHFCO_00365 or KDHFCO_00920 or KDHFCO_10455

2. L-Phenylalanine:2-oxoglutarate aminotransferase, EC 2.6.1.1, 2.6.1.57, 2.6.1.27
   2-Oxoglutarate + L-Phenylalanine <=> L-Glutamate + Phenylpyruvate  (cytosol)
   Genes: KDHFCO_00365 or KDHFCO_00920 or KDHFCO_10455

3. L-Tyrosine:2-oxoglutarate aminotransferase, EC 2.6.1.1
   2-Oxoglutarate + L-Tyrosine <=> L-Glutamate + p-hydroxyphenylpyruvate  (cytosol)
   Genes: KDHFCO_00365 or KDHFCO_00920 or KDHFCO_10455

4. L-Cysteine:2-oxoglutarate aminotransferase, EC 2.6.1.1
   2-Oxoglutarate + L-Cysteine <=> L-Glutamate + Mercaptopyruvate  (cytosol)
   Genes: KDHFCO_00365 or KDHFCO_00920 or KDHFCO_10455

5. L-Cysteate:2-oxoglutarate aminotransferase, EC 2.6.1.1
   2-Oxoglutarate + L-Cysteate <=> L-Glutamate + 3-Sulfopyruvate  (cytosol)
   Genes: KDHFCO_00365 or KDHFCO_00920 or KDHFCO_10455

6. 3-Sulfino-L-alanine:2-oxoglutarate aminotransferase, EC 2.6.1.1
   2-Oxoglutarate + 3-Sulfinoalanine <=> L-Glutamate + 3-Sulfinopyruvate  (cytosol)
   Genes: KDHFCO_00365 or KDHFCO_00920 or KDHFCO_10455

7. L-erythro-4-Hydroxyglutamate:2-oxoglutarate aminotransferase, EC 2.6.1.1
   2-Oxoglutarate + (2S,4R)-2-amino-4-hydroxypentanedioate <=> L-Glutamate + (2R)-2-hydroxy-4-oxopentanedioate  (cytosol)
   Genes: KDHFCO_00365 or KDHFCO_00920 or KDHFCO_10455

Genes: KDHFCO_00365, KDHFCO_00920, KDHFCO_10455